# Cardiolipin Biosynthesis CL(8:0/15:0/i-15:0/i-22:0) (PW316668)

Organism: Mus musculus
Category: Metabolic
Propagated by homology from PW233616

## Description
Cardiolipin (CL) is an important component of the inner mitochondrial membrane where it constitutes about 20% of the total lipid composition. It is essential for the optimal function of numerous enzymes that are involved in mitochondrial energy metabolism (Wikipedia). Cardiolipin biosynthesis occurs mainly in the mitochondria, but there also exists an alternative synthesis route for CDP-diacylglycerol that takes place in the endoplasmic reticulum. This second route may supplement this pathway. All membrane-localized enzymes are coloured dark green in the image. First, dihydroxyacetone phosphate (or glycerone phosphate) from glycolysis is used by the cytosolic enzyme glycerol-3-phosphate dehydrogenase [NAD(+)] to synthesize sn-glycerol 3-phosphate. Second, the mitochondrial outer membrane enzyme glycerol-3-phosphate acyltransferase esterifies an acyl-group to the sn-1 position of sn-glycerol 3-phosphate to form 1-acyl-sn-glycerol 3-phosphate (lysophosphatidic acid or LPA). Third, the enzyme 1-acyl-sn-glycerol-3-phosphate acyltransferase converts LPA into phosphatidic acid (PA or 1,2-diacyl-sn-glycerol 3-phosphate) by esterifying an acyl-group to the sn-2 position of the glycerol backbone. PA is then transferred to the inner mitochondrial membrane to continue cardiolipin synthesis. Fourth, magnesium-dependent phosphatidate cytidylyltransferase catalyzes the conversion of PA into CDP-diacylglycerol. Fifth, CDP-diacylglycerol--glycerol-3-phosphate 3-phosphatidyltransferase synthesizes phosphatidylglycerophosphate (PGP). Sixth, phosphatidylglycerophosphatase and protein-tyrosine phosphatase dephosphorylates PGP to form phosphatidylglycerol (PG). Last, cardiolipin synthase catalyzes the synthesis of cardiolipin by transferring a phosphatidyl group from a second CDP-diacylglycerol to PG. It requires a divalent metal cation cofactor.

## Reactions among these elements
1. Dihydroxyacetone phosphate + NADH => Glycerol 3-phosphate + NAD; catalyst: Glycerol-3-phosphate dehydrogenase [NAD(+)], cytoplasmic (Gpd1)
2. Octanoyl-CoA + Glycerol 3-phosphate => Coenzyme A + LysoPA(8:0/0:0); catalyst: Glycerol-3-phosphate acyltransferase (Gpam)
3. LysoPA(8:0/0:0) + Pentadecanoyl-CoA => Coenzyme A + PA(8:0/15:0); catalyst: 1-Acyl-sn-glycerol-3-phosphate acyltransferase epsilon

## Proteins
Glycerol-3-phosphate dehydrogenase [NAD(+)], cytoplasmic (Gpd1, P13707); Glycerol-3-phosphate dehydrogenase [NAD(+)], cytoplasmic (Gpd1, Q5DTS5); 1-Acyl-sn-glycerol-3-phosphate acyltransferase epsilon (Agpat5, Q9D1E8); 1-acyl-sn-glycerol-3-phosphate acyltransferase epsilon (Agpat5, Q8CGN6); Phosphatidate cytidylyltransferase 2 (Cds2, Q99L43); Phosphatidate cytidylyltransferase 2 (Cds2, Q6NSU1); CDP-diacylglycerol--glycerol-3-phosphate 3-phosphatidyltransferase, mitochondrial (Pgs1, Q8BHF7); CDP-diacylglycerol--glycerol-3-phosphate 3-phosphatidyltransferase, mitochondrial (Pgs1, Q8R4R7); Phosphatidylglycerophosphatase and protein-tyrosine phosphatase 1 (Ptpmt1, Q66GT5); Phosphatidylglycerophosphatase and protein-tyrosine phosphatase 1 (Ptpmt1, Q9D622); Glycerol-3-phosphate acyltransferase; Cardiolipin synthase

## Genes in the diagram
Gpam, Crls1

## Metabolites
CDP-DG(i-15:0/i-22:0); Coenzyme A; Cytidine monophosphate; Cytidine triphosphate; Dihydroxyacetone phosphate; Glycerol 3-phosphate; Hydrogen Ion; LysoPA(8:0/0:0); NAD; NADH; Octanoyl-CoA; PA(8:0/15:0); Pentadecanoyl-CoA; PG(16:0/16:0); Phosphate; Pyrophosphate; Water